One subsystem of AGORA2 Cutibacterium acnes 6609, a genome-scale metabolic model of Cutibacterium acnes 6609, version 2.01: 6 reactions and 5 genes.

- 2-Hydroxy-3-oxoadipate + CO2 ⇌ 2-Oxoglutarate + glyoxylate + H+ in the cytosol. 2-Hydroxy-3-oxoadipate glyoxylate-lyase (carboxylating), encoded by TIB1ST10_RS04565.
- glyoxylate + H2O + NAD+ → 2 H+ + NADH + oxalate(2-) in the cytosol. Glyoxylate Oxidase, encoded by WP_002516030.1.
- ATP + D-glycerate → D-Glycerate 2-phosphate + ADP + H+ in the cytosol. Glycerate Kinase (EC 2.7.1.165, 2.7.1.31), encoded by TIB1ST10_RS06185 or WP_002524933.1.
- ATP + D-xylulose → ADP + H+ + D-Xylulose 1-phosphate in the cytosol. Ketohexokinase (D-Xylulose) (EC 2.7.1.5), no gene assigned.
- D-Xylulose 1-phosphate ⇌ Dihydroxyacetone phosphate + glycolaldehyde in the cytosol. D-Fructose 1-Phosphate D-Glyceraldehyde-3-Phosphate-Lyase (EC 4.1.2.19), no gene assigned.
- 2-phosphonatoglycolate(3-) + H2O → glycolate + phosphate in the cytosol. Phosphoglycolate Phosphatase (EC 3.1.3.18), encoded by TIB1ST10_RS11750.

Genes: TIB1ST10_RS04565, WP_002516030.1, TIB1ST10_RS06185, WP_002524933.1, TIB1ST10_RS11750

Subsystem: Glyoxylate and dicarboxylate metabolism